Cardiolipin Biosynthesis CL(14:0/22:5(7Z,10Z,13Z,16Z,19Z)/20:3(11Z,14Z,17Z)/18:4(6Z,9Z,12Z,15Z)) (SMP0661772)

Organism: Rattus norvegicus
Category: Metabolite Pathway / Metabolic

Description
Cardiolipin (CL) is an important component of the inner mitochondrial membrane where it constitutes about 20% of the total lipid composition. It is essential for the optimal function of numerous enzymes that are involved in mitochondrial energy metabolism (Wikipedia). Cardiolipin biosynthesis occurs mainly in the mitochondria, but there also exists an alternative synthesis route for CDP-diacylglycerol that takes place in the endoplasmic reticulum. This second route may supplement this pathway. All membrane-localized enzymes are coloured dark green in the image. First, dihydroxyacetone phosphate (or glycerone phosphate) from glycolysis is used by the cytosolic enzyme glycerol-3-phosphate dehydrogenase [NAD(+)] to synthesize sn-glycerol 3-phosphate. Second, the mitochondrial outer membrane enzyme glycerol-3-phosphate acyltransferase esterifies an acyl-group to the sn-1 position of sn-glycerol 3-phosphate to form 1-acyl-sn-glycerol 3-phosphate (lysophosphatidic acid or LPA). Third, the enzyme 1-acyl-sn-glycerol-3-phosphate acyltransferase converts LPA into phosphatidic acid (PA or 1,2-diacyl-sn-glycerol 3-phosphate) by esterifying an acyl-group to the sn-2 position of the glycerol backbone. PA is then transferred to the inner mitochondrial membrane to continue cardiolipin synthesis. Fourth, magnesium-dependent phosphatidate cytidylyltransferase catalyzes the conversion of PA into CDP-diacylglycerol. Fifth, CDP-diacylglycerol--glycerol-3-phosphate 3-phosphatidyltransferase synthesizes phosphatidylglycerophosphate (PGP). Sixth, phosphatidylglycerophosphatase and protein-tyrosine phosphatase dephosphorylates PGP to form phosphatidylglycerol (PG). Last, cardiolipin synthase catalyzes the synthesis of cardiolipin by transferring a phosphatidyl group from a second CDP-diacylglycerol to PG. It requires a divalent metal cation cofactor.

References
PMID 15057822, PMID 22673903, PMID 15489334, PMID 15632090